Pathway: Sulfur metabolism - Azospirillum sp. B510
KEGG pathway azl00920
Organism: Azospirillum sp. B510 (Prokaryotes > Bacteria > Alphaproteobacteria > Azospirillum)
Derived from the reference map by orthology, which does not show that the pathway is active here.
Only part of this genome's gene assignments is listed here.
Class: Metabolism > Energy metabolism

[Cysteine biosynthesis, serine => cysteine (module M00021, complete in this genome)]
Step 1: L-Serine => O-Acetyl-L-serine. L-Serine + Acetyl-CoA <=> O-Acetyl-L-serine + CoA (R00586, EC 2.3.1.30). Catalysed by serine O-acetyltransferase: cysE (AZL_006530), cysE (AZL_020070), cysE (AZL_a00910), AZL_a06900, cysE (AZL_d01020).
Step 2: O-Acetyl-L-serine + Hydrogen sulfide => L-Cysteine. O-Acetyl-L-serine + Hydrogen sulfide <=> L-Cysteine + Acetate (R00897, EC 2.5.1.47). Catalysed by cysteine synthase: cysK (AZL_003680), cysK (AZL_012990), cysK (AZL_016340).

[Assimilatory sulfate reduction, sulfate => H2S (module M00176, partly present)]
Step 1: Sulfate <=> Adenylyl sulfate. ATP + Sulfate <=> Diphosphate + Adenylyl sulfate (R00529, EC 2.7.7.4). Catalysed by bifunctional enzyme CysN/CysC: cysN (AZL_009320), cysC (AZL_f01220); sulfate adenylyltransferase subunit 2: cysD (AZL_009330), cysD (AZL_f01210).
Step 2: Adenylyl sulfate => 3'-Phosphoadenylyl sulfate. ATP + Adenylyl sulfate <=> ADP + 3'-Phosphoadenylyl sulfate (R00509, EC 2.7.1.25). Catalysed by bifunctional enzyme CysN/CysC: cysN, cysC.
Step 3: 3'-Phosphoadenylyl sulfate => Sulfite. Thioredoxin + 3'-Phosphoadenylyl sulfate <=> Thioredoxin disulfide + Sulfite + Adenosine 3',5'-bisphosphate (R02021, EC 1.8.4.8). Catalysed by phosphoadenosine phosphosulfate reductase: cysH (AZL_009340).
Step 4: Sulfite <=> Hydrogen sulfide. Hydrogen sulfide + 3 NADP+ + 3 H2O <=> Sulfite + 3 NADPH + 3 H+ (R00858, EC 1.8.1.2). Catalysed by sulfite reductase (NADPH) hemoprotein beta-component: cysI (AZL_009370).

[Dimethylsulfoniopropionate (DMSP) degradation, demethylation pathway, DMSP => methanethiol (module M00990, partly present)]
Step 1: S,S-Dimethyl-beta-propiothetin => 3-(Methylthio)propanoate. Reaction R10333.
Step 2: 3-(Methylthio)propanoate => 3-(Methylthio)propanoyl-CoA. ATP + 3-(Methylthio)propanoate + CoA <=> AMP + Diphosphate + 3-(Methylthio)propanoyl-CoA (R10820, EC 6.2.1.44). Catalysed by 3-(methylthio)propionyl---CoA ligase: AZL_026090, AZL_e03000.
Step 3: 3-(Methylthio)propanoyl-CoA => 3-(Methylthio)acryloyl-CoA. 3-(Methylthio)propanoyl-CoA + Acceptor <=> 3-(Methylthio)acryloyl-CoA + Reduced acceptor (R11130, EC 1.3.99.41). Catalysed by 3-(methylsulfanyl)propanoyl-CoA dehydrogenase: AZL_005040, AZL_026060, AZL_a10830, AZL_c00490.
Step 4: 3-(Methylthio)acryloyl-CoA => Methanethiol + Acetaldehyde. Reaction R10936.

[Further reactions]
  Thiosulfate => Tetrathionate. 2 Thiosulfate + Decylubiquinone <=> Tetrathionate + Decylubiquinol (R07177, EC 1.8.5.2). Catalysed by thiosulfate dehydrogenase (quinone) large subunit: AZL_d04250.
  Thiosulfate => Sulfate. Thiosulfate + 5 H2O + 8 Ferricytochrome c <=> 2 Sulfate + 8 Ferrocytochrome c + 10 H+ (R10151). Catalysed by sulfur-oxidizing protein SoxY: AZL_a05240.
  3'-Phosphoadenylyl sulfate => Adenylyl sulfate. 3'-Phosphoadenylyl sulfate + H2O <=> Adenylyl sulfate + Orthophosphate (R00508, EC 3.1.3.7). Catalysed by 3'(2'), 5'-bisphosphate nucleotidase: cysQ (AZL_015350).
  O-Succinyl-L-homoserine + Hydrogen sulfide => Succinate + L-Homocysteine. O-Succinyl-L-homoserine + Hydrogen sulfide <=> L-Homocysteine + Succinate (R01288, EC 2.5.1.48, 2.5.1.-). Catalysed by cystathionine gamma-synthase: metB (AZL_c02520); O-succinylhomoserine sulfhydrylase: metZ (AZL_012640).
  Thiosulfate => Sulfite. Thiosulfate + Cyanide ion <=> Sulfite + Thiocyanate (R01931, EC 2.8.1.1). Catalysed by thiosulfate/3-mercaptopyruvate sulfurtransferase: sseA (AZL_012970), sseA (AZL_a02730).
  L-Homoserine => O-Succinyl-L-homoserine. Succinyl-CoA + L-Homoserine <=> CoA + O-Succinyl-L-homoserine (R01777, EC 2.3.1.46). Catalysed by homoserine O-acetyltransferase/O-succinyltransferase: metX (AZL_a03900), AZL_a05410; homoserine O-succinyltransferase/O-acetyltransferase: metA (AZL_a05980).
  Taurine => Sulfite. Taurine + 2-Oxoglutarate + Oxygen <=> Sulfite + Aminoacetaldehyde + Succinate + CO2 (R05320, EC 1.14.11.17). Catalysed by taurine dioxygenase: tauD (AZL_b02680).
  Alkanesulfonate => Sulfite. Alkanesulfonate + Reduced FMN + Oxygen <=> Aldehyde + FMN + Sulfite + H2O (R07210, EC 1.14.14.5). Catalysed by FMN reductase: AZL_b05570; alkanesulfonate monooxygenase: ssuD (AZL_a04770), AZL_b02540, ssuD (AZL_b05540).
  Dimethyl sulfone => Methanesulfonic acid. Dimethyl sulfone + 2 Reduced FMN + 2 Oxygen <=> Methanesulfonic acid + Formaldehyde + 2 FMN + 2 H2O (R10203, EC 1.14.14.35). Catalysed by dimethylsulfone monooxygenase: AZL_b05580.
  Methanesulfonic acid => Sulfite. Methanesulfonic acid + Reduced FMN + Oxygen <=> FMN + Sulfite + H2O + Formaldehyde (R10206, EC 1.14.14.34, 1.14.14.5). Catalysed by FMN reductase: AZL_b05570; alkanesulfonate monooxygenase: ssuD, AZL_b02540.

[Other genes on the map]
  cysA (AZL_a07040): sulfate transport system ATP-binding protein [K02045; EC 7.3.2.3]
  cysU (AZL_a07060): sulfate transport system permease protein [K02046]
  cysW (AZL_a07050): sulfate transport system permease protein [K02047]
  tauB (AZL_b02660): sulfonate/nitrate/taurine transport system ATP-binding protein [K10831; EC 7.6.2.7]
  tauA (AZL_b02650): sulfonate/nitrate/taurine transport system substrate-binding protein [K15551]
  tauC (AZL_b02670): sulfonate/nitrate/taurine transport system permease protein [K15552]
  AZL_013390: sulfonate transport system substrate-binding protein [K15553]
  tauA (AZL_016440): sulfonate/nitrate/taurine transport system substrate-binding protein [K15553]
  tauA (AZL_a00800): sulfonate/nitrate/taurine transport system substrate-binding protein [K15553]
  AZL_a00830: sulfonate transport system substrate-binding protein [K15553]
  AZL_a01220: sulfonate transport system substrate-binding protein [K15553]
  tauA (AZL_a01260): sulfonate/nitrate/taurine transport system substrate-binding protein [K15553]
  tauA (AZL_a04780): sulfonate/nitrate/taurine transport system substrate-binding protein [K15553]
  tauA (AZL_a04830): sulfonate/nitrate/taurine transport system substrate-binding protein [K15553]
  tauA (AZL_b02490): sulfonate/nitrate/taurine transport system substrate-binding protein [K15553]
  AZL_b02510: sulfonate transport system substrate-binding protein [K15553]
  AZL_b02550: sulfonate transport system substrate-binding protein [K15553]
  tauA (AZL_b02590): sulfonate/nitrate/taurine transport system substrate-binding protein [K15553]
  AZL_e02520: sulfonate transport system substrate-binding protein [K15553]
  tauC (AZL_013400): sulfonate/nitrate/taurine transport system permease protein [K15554]
  tauC (AZL_016450): sulfonate/nitrate/taurine transport system permease protein [K15554]
  tauC (AZL_a00780): sulfonate/nitrate/taurine transport system permease protein [K15554]
  tauC (AZL_a01240): sulfonate/nitrate/taurine transport system permease protein [K15554]
  tauC (AZL_a04820): sulfonate/nitrate/taurine transport system permease protein [K15554]
  tauC (AZL_b02470): sulfonate/nitrate/taurine transport system permease protein [K15554]
  tauC (AZL_b02570): sulfonate/nitrate/taurine transport system permease protein [K15554]
  AZL_b02630: sulfonate transport system permease protein [K15554]
  tauB (AZL_013410): sulfonate/nitrate/taurine transport system ATP-binding protein [K15555; EC 7.6.2.14]
  tauB (AZL_016460): sulfonate/nitrate/taurine transport system ATP-binding protein [K15555; EC 7.6.2.14]
  tauB (AZL_a00790): sulfonate/nitrate/taurine transport system ATP-binding protein [K15555; EC 7.6.2.14]
  tauB (AZL_a01230): sulfonate/nitrate/taurine transport system ATP-binding protein [K15555; EC 7.6.2.14]
  tauB (AZL_a04810): sulfonate/nitrate/taurine transport system ATP-binding protein [K15555; EC 7.6.2.14]
  tauB (AZL_b02480): sulfonate/nitrate/taurine transport system ATP-binding protein [K15555; EC 7.6.2.14]
  tauB (AZL_b02560): sulfonate/nitrate/taurine transport system ATP-binding protein [K15555; EC 7.6.2.14]
  tauB (AZL_b02620): sulfonate/nitrate/taurine transport system ATP-binding protein [K15555; EC 7.6.2.14]
  sbp (AZL_a07070): sulfate transport system substrate-binding protein [K23163]

[Modules complete in this genome]
  Cysteine biosynthesis, serine => cysteine (M00021)
